A KEGG organism pathway
Organism: Sediminibacterium planctonicum (Prokaryotes > Bacteria > Bacteroidota > Sediminibacterium)
Derived from the reference map by orthology, which does not show that the pathway is active here.

[Reaction sequence 1]
Step 1: D-Ribulose 5-phosphate => D-Arabinose 5-phosphate. D-Arabinose 5-phosphate <=> D-Ribulose 5-phosphate (R01530, EC 5.3.1.13). Catalysed by arabinose-5-phosphate isomerase: kdsD (TEGAF0_21520).
Step 2: D-Arabinose 5-phosphate => 3-Deoxy-D-manno-octulosonate 8-phosphate. 3-Deoxy-D-manno-octulosonate 8-phosphate + Orthophosphate <=> Phosphoenolpyruvate + D-Arabinose 5-phosphate + H2O (R03254, EC 2.5.1.55). Catalysed by 2-dehydro-3-deoxyphosphooctonate aldolase (KDO 8-P synthase): TEGAF0_08990.
Step 3: 3-Deoxy-D-manno-octulosonate 8-phosphate => 3-Deoxy-D-manno-octulosonate. 3-Deoxy-D-manno-octulosonate 8-phosphate + H2O <=> 3-Deoxy-D-manno-octulosonate + Orthophosphate (R03350, EC 3.1.3.45). Catalysed by 3-deoxy-D-manno-octulosonate 8-phosphate phosphatase (KDO 8-P phosphatase): kdsC (TEGAF0_01840).
Step 4: 3-Deoxy-D-manno-octulosonate => CMP-3-deoxy-D-manno-octulosonate. CTP + 3-Deoxy-D-manno-octulosonate <=> Diphosphate + CMP-3-deoxy-D-manno-octulosonate (R03351, EC 2.7.7.38). Catalysed by 3-deoxy-manno-octulosonate cytidylyltransferase (CMP-KDO synthetase): kdsB (TEGAF0_20540).

[Reaction sequence 2]
Step 1: D-Glucose 1-phosphate => dTDP-glucose. dTTP + D-Glucose 1-phosphate <=> Diphosphate + dTDP-glucose (R02328, EC 2.7.7.24). Catalysed by glucose-1-phosphate thymidylyltransferase: TEGAF0_13860, rfbA (TEGAF0_22750).
Step 2: dTDP-glucose => dTDP-4-oxo-6-deoxy-D-glucose. dTDP-glucose <=> dTDP-4-oxo-6-deoxy-D-glucose + H2O (R06513, EC 4.2.1.46). Catalysed by dTDP-glucose 4,6-dehydratase: TEGAF0_10870, rmlB (TEGAF0_22730).
Step 3: dTDP-4-oxo-6-deoxy-D-glucose <=> dTDP-4-dehydro-beta-L-rhamnose (R06514, EC 5.1.3.13). Catalysed by dTDP-4-dehydrorhamnose 3,5-epimerase: TEGAF0_22740.
Step 4: dTDP-4-dehydro-beta-L-rhamnose => dTDP-L-rhamnose. dTDP-L-rhamnose + NADP+ <=> dTDP-4-dehydro-beta-L-rhamnose + NADPH + H+ (R02777, EC 1.1.1.133). Catalysed by dTDP-4-dehydrorhamnose reductase: rmlD (TEGAF0_10860).

[Reaction sequence 3]
Step 1: UDP-N-acetyl-alpha-D-glucosamine => UDP-2-acetamido-2,6-dideoxy-beta-L-arabino-hexos-4-ulose. UDP-N-acetyl-alpha-D-glucosamine <=> UDP-2-acetamido-2,6-dideoxy-beta-L-arabino-hexos-4-ulose + H2O (R09697, EC 4.2.1.115). Catalysed by UDP-N-acetylglucosamine 4,6-dehydratase: fnlA (TEGAF0_25630).
Step 2: UDP-2-acetamido-2,6-dideoxy-beta-L-arabino-hexos-4-ulose <=> UDP-2-acetamido-2,6-dideoxy-beta-L-lyxo-4-hexulose (R12553, EC 1.1.1.367). Catalysed by UDP-2-acetamido-2,6-beta-L-arabino-hexul-4-ose reductase: fnlB (TEGAF0_25640).
Step 3: UDP-2-acetamido-2,6-dideoxy-beta-L-lyxo-4-hexulose => UDP-2-acetamido-2,6-dideoxy-beta-L-talose. UDP-2-acetamido-2,6-dideoxy-beta-L-lyxo-4-hexulose + NADPH + H+ <=> UDP-2-acetamido-2,6-dideoxy-beta-L-talose + NADP+ (R12552, EC 1.1.1.367). Catalysed by UDP-2-acetamido-2,6-beta-L-arabino-hexul-4-ose reductase: fnlB.
Step 4: UDP-2-acetamido-2,6-dideoxy-beta-L-talose <=> UDP-N-acetyl-beta-L-fucosamine (R10676, EC 5.1.3.28). Catalysed by UDP-N-acetyl-L-fucosamine synthase: fnlC (TEGAF0_25650).

[Reaction sequence 4]
Step 1: D-Fructose 6-phosphate <=> D-Mannose 6-phosphate. D-Mannose 6-phosphate <=> D-Fructose 6-phosphate (R00772, EC 5.3.1.8). Catalysed by mannose-6-phosphate isomerase: TEGAF0_03190.
Step 2: D-Mannose 6-phosphate <=> D-Mannose 1-phosphate (R01818, EC 5.4.2.8). Catalysed by phosphomannomutase: TEGAF0_06900.
Step 3: D-Mannose 1-phosphate => GDP-mannose. GTP + D-Mannose 1-phosphate <=> Diphosphate + GDP-mannose (R00885, EC 2.7.7.13). Catalysed by mannose-1-phosphate guanylyltransferase: gcd1 (TEGAF0_25530); mannose-1-phosphate guanylyltransferase: TEGAF0_21510.

[Reaction sequence 5]
Step 1: GDP-mannose => GDP-4-dehydro-6-deoxy-D-mannose. GDP-mannose <=> GDP-4-dehydro-6-deoxy-D-mannose + H2O (R00888, EC 4.2.1.47). Catalysed by GDPmannose 4,6-dehydratase: gmd (TEGAF0_22710).
Step 2: GDP-4-dehydro-6-deoxy-D-mannose => GDP-L-fucose. GDP-L-fucose + NADP+ <=> GDP-4-dehydro-6-deoxy-D-mannose + NADPH + H+ (R05692, EC 1.1.1.271). Catalysed by GDP-L-fucose synthase: fcl (TEGAF0_22720).

[Reaction sequence 6 (genes listed for only part of it)]
Step 1: D-Fructose 6-phosphate => D-Glucosamine 6-phosphate. L-Glutamine + D-Fructose 6-phosphate <=> L-Glutamate + D-Glucosamine 6-phosphate (R00768, EC 2.6.1.16). Catalysed by glutamine---fructose-6-phosphate transaminase (isomerizing): glmS (TEGAF0_08840).
Step 2: D-Glucosamine 6-phosphate => alpha-D-Glucosamine 1-phosphate. Reaction R02060. No gene is listed for this step.
Step 3: alpha-D-Glucosamine 1-phosphate => N-Acetyl-alpha-D-glucosamine 1-phosphate. Reaction R05332. No gene is listed for this step.
Step 4: N-Acetyl-alpha-D-glucosamine 1-phosphate => UDP-N-acetyl-alpha-D-glucosamine. Reaction R00416. No gene is listed for this step.
Step 5: UDP-N-acetyl-alpha-D-glucosamine => UDP-N-acetyl-3-(1-carboxyvinyl)-D-glucosamine. Phosphoenolpyruvate + UDP-N-acetyl-alpha-D-glucosamine <=> UDP-N-acetyl-3-(1-carboxyvinyl)-D-glucosamine + Orthophosphate (R00660, EC 2.5.1.7). Catalysed by UDP-N-acetylglucosamine 1-carboxyvinyltransferase: murA (TEGAF0_18550).
Step 6: UDP-N-acetyl-3-(1-carboxyvinyl)-D-glucosamine => UDP-N-acetylmuramate. UDP-N-acetylmuramate + NAD+ <=> UDP-N-acetyl-3-(1-carboxyvinyl)-D-glucosamine + NADH + H+ (R03191, EC 1.3.1.98). Catalysed by UDP-N-acetylmuramate dehydrogenase: murB (TEGAF0_09560). Alternatively: UDP-N-acetylmuramate + NADP+ <=> UDP-N-acetyl-3-(1-carboxyvinyl)-D-glucosamine + NADPH + H+ (R03192, EC 1.3.1.98). Catalysed by UDP-N-acetylmuramate dehydrogenase: murB.

[Reaction sequence 7 (genes listed for only part of it)]
Step 1: Sedoheptulose 7-phosphate <=> D-glycero-alpha-D-manno-Heptose 7-phosphate (R09769, EC 5.3.1.28). Catalysed by D-sedoheptulose 7-phosphate isomerase: gmhA (TEGAF0_04760).
Step 2: D-glycero-alpha-D-manno-Heptose 7-phosphate => D-glycero-alpha-D-manno-Heptose 1,7-bisphosphate. D-glycero-alpha-D-manno-Heptose 7-phosphate + ATP <=> D-glycero-alpha-D-manno-Heptose 1,7-bisphosphate + ADP (R09770, EC 2.7.1.168). Catalysed by D-glycero-alpha-D-manno-heptose-7-phosphate kinase: TEGAF0_25510.
Step 3: D-glycero-alpha-D-manno-Heptose 1,7-bisphosphate => D-glycero-alpha-D-manno-Heptose 1-phosphate. Reaction R09771. No gene is listed for this step.
Step 4: D-glycero-alpha-D-manno-Heptose 1-phosphate => GDP-D-glycero-alpha-D-manno-heptose. Reaction R09772. No gene is listed for this step.

[Reaction sequence 8 (genes listed for only part of it)]
Step 1: UDP-N-acetyl-alpha-D-glucosamine => UDP-N-acetyl-2-amino-2-deoxy-D-glucuronate. UDP-N-acetyl-alpha-D-glucosamine + 2 NAD+ + H2O <=> UDP-N-acetyl-2-amino-2-deoxy-D-glucuronate + 2 NADH + 2 H+ (R00421, EC 1.1.1.136). Catalysed by UDP-N-acetyl-D-glucosamine/UDP-N-acetyl-D-galactosamine dehydrogenase: wbpO (TEGAF0_25420).
Step 2: UDP-N-acetyl-2-amino-2-deoxy-D-glucuronate <=> UDP-N-acetyl-D-galactosaminuronic acid. Reaction R08706. No gene is listed for this step.
Step 3: From the substrate of step 1: UDP-N-acetyl-alpha-D-glucosamine <=> UDP-N-acetyl-D-galactosamine. Reaction R00418. No gene is listed for this step.
Step 4: UDP-N-acetyl-D-galactosamine => UDP-N-acetyl-D-galactosaminuronic acid. UDP-N-acetyl-D-galactosamine + 2 NAD+ + H2O <=> UDP-N-acetyl-D-galactosaminuronic acid + 2 NADH + 2 H+ (R06894, EC 1.1.1.-). Catalysed by UDP-N-acetyl-D-glucosamine/UDP-N-acetyl-D-galactosamine dehydrogenase: wbpO.

[Further reactions]
- Sedoheptulose 7-phosphate <=> D-glycero-beta-D-manno-Heptose 7-phosphate (R05645, EC 5.3.1.28). Catalysed by D-sedoheptulose 7-phosphate isomerase: gmhA.
- ADP-D-glycero-beta-D-manno-heptose <=> ADP-L-glycero-beta-D-manno-heptose (R05176, EC 5.1.3.20). Catalysed by ADP-L-glycero-D-manno-heptose 6-epimerase: hldD (TEGAF0_00590).
- UDP-2-acetamido-2-deoxy-alpha-D-ribo-hex-3-uluronate => UDP-2-acetamido-3-amino-2,3-dideoxy-alpha-D-glucuronate. UDP-2-acetamido-2-deoxy-alpha-D-ribo-hex-3-uluronate + L-Glutamate <=> UDP-2-acetamido-3-amino-2,3-dideoxy-alpha-D-glucuronate + 2-Oxoglutarate (R10141, EC 2.6.1.98). Catalysed by UDP-2-acetamido-2-deoxy-ribo-hexuluronate aminotransferase: porR (TEGAF0_10890).
- alpha-D-Glucose => alpha-D-Glucose 6-phosphate. ATP + alpha-D-Glucose <=> ADP + alpha-D-Glucose 6-phosphate (R01786, EC 2.7.1.2). Catalysed by glucokinase: TEGAF0_01910.
- UDP-glucose => UDP-glucuronate. UDP-glucose + H2O + 2 NAD+ <=> UDP-glucuronate + 2 NADH + 2 H+ (R00286, EC 1.1.1.22). Catalysed by UDPglucose 6-dehydrogenase: ugd (TEGAF0_10880).
- alpha-D-Galactose => alpha-D-Galactose 1-phosphate. ATP + alpha-D-Galactose <=> ADP + alpha-D-Galactose 1-phosphate (R01092, EC 2.7.1.6). Catalysed by galactokinase: TEGAF0_24240.
- UDP-glucose <=> UDP-alpha-D-galactose (R00291, EC 5.1.3.2). Catalysed by UDP-glucose 4-epimerase: galE (TEGAF0_15550).
- D-Glucose 1-phosphate => ADP-glucose. ATP + D-Glucose 1-phosphate <=> Diphosphate + ADP-glucose (R00948, EC 2.7.7.27). Catalysed by glucose-1-phosphate adenylyltransferase: glgC (TEGAF0_01940).
- alpha-D-Glucose 6-phosphate <=> D-Fructose 6-phosphate (R13199, EC 5.3.1.9). Catalysed by glucose-6-phosphate isomerase: pgi (TEGAF0_05030).
- D-Fructose => D-Fructose 6-phosphate. ATP + D-Fructose <=> ADP + D-Fructose 6-phosphate (R00760, EC 2.7.1.4). Catalysed by fructokinase: ydjE (TEGAF0_24540).

Name of this pathway: Biosynthesis of nucleotide sugars - Sediminibacterium planctonicum
KEGG pathway sedt01250
Class: Pathway map

[Modules complete in this genome]
- CMP-KDO biosynthesis, ribulose-5P => CMP-KDO (M00063)
- ADP-LDmanHep biosynthesis, sedoheptulose-7P => ADP-LDmanHep (M00064)
- dTDP-L-Rha biosynthesis, Glc-1P => dTDP-L-Rha (M00793)
- UDP-L-FucNAc biosynthesis, UDP-GlcNAc => UDP-L-FucNAc (M00923)
- GDP-L-Fuc biosynthesis, GDP-Man => GDP-L-Fuc (M01016)
- GDP-Man biosynthesis, Fru-6P => GDP-Man (M01000)
